L-ascorbate biosynthesis IV (animals, D-glucuronate pathway) in Phenylobacterium zucineum
Subsystem of Phenylobacterium-zucineum (paromita98/RECONSTRUCTION-OF-GENOME-SCALE-METABOLIC-MODEL), a genome-scale metabolic model of Phenylobacterium zucineum. It holds 5 reactions.

- H2O + Gluconolactone → H+ + GLCN in the cytosol. D-Glucono-1,5-lactone lactonohydrolase (EC 3.1.1.17), no gene assigned.
- H2O + L-Arabinono-1,5-lactone → H+ + L-Arabinonate in the cytosol. L-Arabinono-1,5-lactone lactonohydrolase (EC 3.1.1.17), no gene assigned.
- H2O + L-Gulonolactone ⇌ H+ + Gulonate in the cytosol. L-Gulono-1,4-lactone lactonohydrolase (EC 3.1.1.17), no gene assigned.
- H2O + 2-Oxepanone → H+ + 6-Hydroxyhexanoate in the cytosol. epsilon-Caprolactone lactonohydrolase (EC 3.1.1.17), no gene assigned.
- H2O + Dehydroascorbate → 2,3-Dioxo-L-gulonate in the cytosol. L-Dehydroascorbate lactonohydrolase (EC 3.1.1.17), no gene assigned.